AGORA2 Bacillus cereus HuB13 1: Squalene and cholesterol synthesis
Organism: Bacillus cereus HuB13 1
3 reactions and 6 genes.

- (R)-5-Diphosphomevalonate + ATP => ADP + CO2 + Isopentenyl diphosphate + phosphate in the cytosol. Diphosphomevalonate Decarboxylase, Cytosol, encoded by WP_000252605.1. MetaNetX MNXR68753.
- Isopentenyl diphosphate <=> Dimethylallyl diphosphate in the cytosol. Isopentenyl-Diphosphate D-Isomerase (EC 5.3.3.2), encoded by IGG_RS07180. Rhea 23287; KEGG R01123; MetaNetX MNXR100796.
- Farnesyl diphosphate <=> alpha-Farnesene + Diphosphate in the cytosol. (2E,6E)-farnesyl-diphosphate diphosphate-lyase(alpha-farnesene-forming), encoded by WP_001269389.1 or WP_001269429.1 or IGG_RS19510 or IGG_RS07265.

Genes: WP_000252605.1, WP_001269389.1, WP_001269429.1, IGG_RS19510, IGG_RS07265, IGG_RS07180